One subsystem of EMBL GEMs Capnocytophaga granulosa ATCC 51502, a genome-scale metabolic model of Capnocytophaga granulosa ATCC 51502: 30 reactions and 23 genes.
The model file names no subsystems; reactions are grouped by the subsystem or pathway that their identifiers have in BiGG, VMH, KEGG or MetaCyc, so a group may be only a fragment of its pathway.

- D-Ribulose 5-phosphate <-> D-Arabinose 5-phosphate in the cytosol. Arabinose-5-phosphate isomerase (EC 5.3.1.13), encoded by DY242_RS06445 [WP_016421175_1].
- D Arabinose <-> D-Ribulose in the cytosol. L-fucose isomerase (EC 5.3.1.3), encoded by mutS [WP_016419781_1].
- H2O + Cyclic diguanosine monophosphate -> H+ + 5-Phosphoguanylyl(3->5)guanosine in the cytosol. 3,5-cyclic-nucleotide phosphodiesterase, encoded by DY242_RS09855 [WP_009641458_1] or DY242_RS10540 [WP_016419407_1].
- Glycerol 3-phosphate + NADP+ <-> Dihydroxyacetone phosphate + H+ + NADPH in the cytosol. Glycerol-3-phosphate dehydrogenase (NADP) (EC 1.1.1.94), encoded by DY242_RS02855 [WP_016419994_1].
- Dihydroxyacetone phosphate + H2O -> Dihydroxyacetone + Phosphate in the cytosol. Alkaline phosphatase (EC 3.1.3.2), encoded by DY242_RS10120 [WP_016419477_1].
- D-Tagatose 1,6-biphosphate <-> Dihydroxyacetone phosphate + Glyceraldehyde 3-phosphate in the cytosol. Tagatose-bisphosphate aldolase (EC 4.1.2.40), no gene assigned.
- Glycerol 3-phosphate + H2O -> Glycerol + Phosphate in the cytosol. Glycerol-3-phosphatase (EC 3.1.3.21), encoded by DY242_RS01720 [WP_016420195_1].
- Galactitol 1-phosphate + NAD+ <-> H+ + NADH + D-Tagatose 6-phosphate in the cytosol. Galactitol-1-phosphate dehydrogenase (EC 1.1.1.251, 1.1.1.), no gene assigned.
- ATP + D-Tagatose 6-phosphate -> ADP + H+ + D-Tagatose 1,6-biphosphate in the cytosol. Phosphofructokinase (EC 2.7.1.56), encoded by pfkA [WP_009641071_1].
- H+ + Hydroxypyruvate + NADH -> (R)-Glycerate + NAD+ in the cytosol. Hydroxypyruvate reductase (NADH) (EC 1.1.1.81), encoded by DY242_RS09420 [WP_016419599_1] or DY242_RS03055 [WP_016419958_1] or DY242_RS02960 [WP_016419974_1].
- H2O + Lactose -> D-Galactose + D-Glucose in the cytosol. B-galactosidase (EC 3.2.1.23), encoded by DY242_RS03045 [WP_016419960_1].
- ATP + D-Galactose <-> ADP + Alpha-D-Galactose 1-phosphate + H+ in the cytosol. Galactokinase (EC 2.7.1.6), no gene assigned.
- Alpha-D-Galactose 1-phosphate + UDPglucose <-> D-Glucose 1-phosphate + UDPgalactose in the cytosol. UDPglucose--hexose-1-phosphate uridylyltransferase (EC 2.7.7.12), no gene assigned.
- UDPglucose <-> UDPgalactose in the cytosol. UDPglucose 4-epimerase (EC 5.1.3.2), encoded by DY242_RS09225 [WP_016419635_1] or galE [WP_016419658_1].
- D-Mannose 1-phosphate <-> D-Mannose 6-phosphate in the cytosol. Phosphomannomutase (EC 5.4.2.8), encoded by DY242_RS10935 [WP_016419340_1] or glmM [WP_016419456_1].
- D-Mannose 6-phosphate <-> D-Fructose 6-phosphate in the cytosol. Mannose-6-phosphate isomerase (EC 5.3.1.8), encoded by DY242_RS10450 [WP_016419422_1] or DY242_RS07990 [WP_016419850_1].
- D-Fructose 6-phosphate + H2O -> D-Fructose + Phosphate in the cytosol. D-fructose 6-phosphate phosphatase, encoded by DY242_RS01720 [WP_016420195_1].
- ATP + D-Fructose -> ADP + D-Fructose 6-phosphate + H+ in the cytosol. Hexokinase (D-fructose:ATP) (EC 2.7.1.4), encoded by DY242_RS06155 [WP_016421233_1].
- H2O + D-Mannose 6-phosphate -> D-Mannose + Phosphate in the cytosol. Mannose 6-phosphate phosphatase, encoded by DY242_RS01720 [WP_016420195_1].
- ATP + D-Mannose -> ADP + H+ + D-Mannose 6-phosphate in the cytosol. Hexokinase (D-mannose:ATP) (EC 2.7.1.7), no gene assigned.
- 2-Oxobutanoate + CoA + Ferredoxin (oxidized form 4:2) <-> CO2 + H+ + Propanoyl-CoA + Ferredoxin (reduced form 4:2) in the cytosol. Pyruvate synthase, no gene assigned.
- (S)-3-Methyl-2-oxopentanoate + CoA + Ferredoxin (oxidized form 4:2) <-> CO2 + H+ + 2-Methylbutanoyl-CoA + Ferredoxin (reduced form 4:2) in the cytosol. 3-methyl-2-oxopentanoate dehydrogenase (ferredoxin), no gene assigned.
- Phosphate + Propanoyl-CoA -> CoA + Propanoyl phosphate in the cytosol. Phosphate acetyltransferase (EC 2.3.1.8), encoded by WP_016419938.1.
- ADP + Propanoyl phosphate <-> ATP + Propionate (n-C3:0) in the cytosol. Propionate kinase (EC 2.7.2.15), encoded by DY242_RS00335 [WP_016421113_1].
- ATP + CoA + Propionate (n-C3:0) -> ADP + Phosphate + Propanoyl-CoA in the cytosol. Acetate-CoA ligase (ADP-forming) (EC 6.2.1.13), no gene assigned.
- 2-Deoxy-D-ribose 1-phosphate <-> 2-Deoxy-D-ribose 5-phosphate in the cytosol. Phosphopentomutase 2 (deoxyribose) (EC 5.4.2.7), no gene assigned.
- 2-Deoxy-D-ribose 5-phosphate -> Acetaldehyde + Glyceraldehyde 3-phosphate in the cytosol. Deoxyribose-phosphate aldolase (EC 4.1.2.4), encoded by deoC [WP_016420619_1].
- Acetaldehyde + H2O + NAD+ -> Acetate + 2 H+ + NADH in the cytosol. Aldehyde dehydrogenase (acetaldehyde, NAD) (EC 1.2.1.5), encoded by DY242_RS11315 [WP_016419277_1].
- H2O + Alpha-D-Ribose 5-phosphate -> Phosphate + D-Ribose in the cytosol. Ribose 5-phosphate phosphatase, encoded by DY242_RS01720 [WP_016420195_1].
- ATP + D-Ribose -> ADP + H+ + Alpha-D-Ribose 5-phosphate in the cytosol. Ribokinase (EC 2.7.1.15), no gene assigned.

Genes: DY242_RS06445, DY242_RS11315, DY242_RS10120, mutS, DY242_RS09855, DY242_RS10540, deoC, DY242_RS01720, DY242_RS02855, DY242_RS06155, DY242_RS09420, DY242_RS03055, DY242_RS02960, DY242_RS03045, DY242_RS10450, DY242_RS07990, pfkA, DY242_RS10935, glmM, DY242_RS00335, WP_016419938.1, DY242_RS09225, galE

Subsystem: Alternate Carbon Metabolism